One subsystem of Path2Models BMID000000142462, a genome-scale metabolic model of Methanomethylovorans hollandica (strain DSM 15978 / NBRC 107637 / DMS1): 13 reactions and 10 genes.
The model assigns no subsystems; reactions are grouped by the KEGG pathway of their KEGG reaction, so a group may be only a fragment of its pathway. Arrows are two-way because the pipeline did not curate directions.

- H2O + NADP(+) + 2-Polyprenyl-6-hydroxyphenol ⇌ H(+) + dioxygen + 2-Polyprenylphenol + NADPH in the intracellular. 2-polyprenylphenol,NADPH:oxygen oxidoreductase (6-hydroxylating), encoded by METHO_RS06220 [Metho_1300].
- H(+) + 4-Hydroxy-3-polyprenylbenzoate ⇌ CO(2) + 2-Polyprenylphenol in the intracellular. 4-hydroxy-3-polyprenylbenzoate carboxy-lyase (EC 4.1.1.-), encoded by METHO_RS10685 [Metho_2230].
- H(+) + 4-hydroxy-3-octaprenylbenzoate ⇌ CO(2) + 2-octaprenylphenol in the intracellular. 3-octaprenyl-4-hydroxybenzoate carboxy-lyase (EC 4.1.1.-), encoded by METHO_RS10685 [Metho_2230].
- 3-(all-trans-octaprenyl)benzene-1,2-diol + H2O + NADP(+) ⇌ H(+) + 2-octaprenylphenol + dioxygen + NADPH in the intracellular. R04987 (EC 1.14.13.-), encoded by METHO_RS06220 [Metho_1300].
- H(+) + Phylloquinone + S-adenosyl-L-homocysteine ⇌ S-adenosyl-L-methionine + demethylphylloquinone in the intracellular. R06859 (EC 2.1.1.163), encoded by METHO_RS00380 [Metho_0075].
- H(+) + S-adenosyl-L-homocysteine + Menaquinone ⇌ S-adenosyl-L-methionine + 2-Demethylmenaquinone in the intracellular. S-adenosyl-L-methione:demethylmenaquinone methyltransferase (EC 2.1.1.163), encoded by METHO_RS00380 [Metho_0075].
- S-adenosyl-L-homocysteine + 2-Polyprenyl-3-methyl-6-methoxy-1,4-benzoquinone ⇌ S-adenosyl-L-methionine + 2-Polyprenyl-6-methoxy-1,4-benzoquinone in the intracellular. R08774 (EC 2.1.1.201), encoded by METHO_RS00380 [Metho_0075].
- H(+) + S-adenosyl-L-homocysteine + 2-Octaprenyl-3-methyl-6-methoxy-1,4-benzoquinone ⇌ S-adenosyl-L-methionine + 6-methoxy-2-octaprenyl-1,4-benzoquinone in the intracellular. methyltransferase (EC 2.1.1.163, 2.1.1.201), encoded by METHO_RS00380 [Metho_0075].
- H(+) + NADH(2-) + Menaquinone ⇌ NAD(+) + Menaquinol in the intracellular. NADH:menaquinone oxidoreductase (EC 1.6.5.2), encoded by METHO_RS04925 [Metho_1023].
- H(+) + NADH(2-) + Phylloquinone ⇌ phyllohydroquinone + NAD(+) in the intracellular. NADH:phylloquinone oxidoreductase (EC 1.6.5.2), encoded by METHO_RS04925 [Metho_1023].
- 2-oxoglutarate + L-tyrosine zwitterion ⇌ 3-(4-hydroxyphenyl)pyruvate + L-glutamate in the intracellular. L-tyrosine:2-oxoglutarate aminotransferase (EC 2.6.1.1, 2.6.1.5, 2.6.1.57, 2.6.1.9), encoded by METHO_RS00990 [Metho_0198] or METHO_RS04450 [Metho_0923] or hisC [Metho_0451].
- H(+) + diphosphate(3-) + 4-Hydroxy-3-polyprenylbenzoate ⇌ 4-hydroxybenzoate + all-trans-Polyprenyl diphosphate in the intracellular. Polyisopentenylpyrolinate:4-hydroxybenzoate nonaprenyltransferase (EC 2.5.1.-, 2.5.1.39), encoded by METHO_RS01180 [Metho_0238] or METHO_RS01670 [Metho_0338] or METHO_RS06720 [Metho_1408].
- 4-hydroxybenzoate + all-trans-Octaprenyl diphosphate ⇌ diphosphate(3-) + 4-hydroxy-3-octaprenylbenzoate in the intracellular. all-trans-octaprenyl-diphosphate:4-hydroxybenzoate 3-octaprenyltransferase (EC 2.5.1.-, 2.5.1.39), encoded by METHO_RS01180 [Metho_0238] or METHO_RS01670 [Metho_0338] or METHO_RS06720 [Metho_1408].

Subsystem: Ubiquinone and other terpenoid-quinone biosynthesis